# Microbial metabolism in diverse environments - Vibrio ziniensis (part 1 of 2)
KEGG pathway vzi01120
Organism: Vibrio ziniensis (Prokaryotes > Bacteria > other Gammaproteobacteria > Vibrio)
Genes are placed on KEGG's reference pathway by orthology. The organism may not use every step.
Only part of this genome's gene assignments is listed here.
Class: Pathway map

[Methylcitrate cycle (module M00982, complete in this genome)]
(1) Oxaloacetate + Propanoyl-CoA <=> 2-Methylcitrate. 2-Methylcitrate + CoA <=> Propanoyl-CoA + Oxaloacetate + H2O (R00931, EC 2.3.3.5). Catalysed by 2-methylcitrate synthase: prpC (G5S32_07525).
(2) 2-Methylcitrate <=> 2-Methyl-trans-aconitate. 2-Methylcitrate <=> 2-Methyl-trans-aconitate + H2O (R11263, EC 4.2.1.117). Catalysed by 2-methylcitrate dehydratase (2-methyl-trans-aconitate forming): acnD (G5S32_07520).
(3) 2-Methyl-trans-aconitate <=> (Z)-But-2-ene-1,2,3-tricarboxylate (R11264, EC 5.3.3.-). Catalysed by 2-methylaconitate isomerase: prpF (G5S32_07515).
(4) (Z)-But-2-ene-1,2,3-tricarboxylate <=> (2S,3R)-3-Hydroxybutane-1,2,3-tricarboxylate. (2S,3R)-3-Hydroxybutane-1,2,3-tricarboxylate <=> (Z)-But-2-ene-1,2,3-tricarboxylate + H2O (R04425, EC 4.2.1.99). Catalysed by aconitate hydratase 2 / 2-methylisocitrate dehydratase: acnB (G5S32_02505).
(5) (2S,3R)-3-Hydroxybutane-1,2,3-tricarboxylate <=> Succinate. (2S,3R)-3-Hydroxybutane-1,2,3-tricarboxylate <=> Pyruvate + Succinate (R00409, EC 4.1.3.30). Catalysed by isocitrate/methylisocitrate lyase: aceA (G5S32_03220); methylisocitrate lyase: prpB (G5S32_07530).
(6) Succinate <=> Fumarate. Quinone + Succinate <=> Hydroquinone + Fumarate (R02164, EC 1.3.5.1). Catalysed by succinate dehydrogenase flavoprotein subunit: sdhA (G5S32_10415); succinate dehydrogenase iron-sulfur subunit: G5S32_10410; succinate dehydrogenase cytochrome b subunit: sdhC (G5S32_10425); succinate dehydrogenase membrane anchor subunit: sdhD (G5S32_10420); succinate dehydrogenase flavoprotein subunit: frdA (G5S32_01095); succinate dehydrogenase iron-sulfur subunit: G5S32_01090; succinate dehydrogenase subunit C: frdC (G5S32_01085); succinate dehydrogenase subunit D: frdD (G5S32_01080).
(7) Fumarate <=> (S)-Malate. Reaction R01082.
(8) (S)-Malate <=> Oxaloacetate. (S)-Malate + NAD+ <=> Oxaloacetate + NADH + H+ (R00342, EC 1.1.1.37). Catalysed by malate dehydrogenase: mdh (G5S32_12855). Alternatively: (S)-Malate + Quinone <=> Oxaloacetate + Hydroquinone (R00361, EC 1.1.5.4). Catalysed by malate dehydrogenase (quinone): mqo (G5S32_20110).

[Pentose phosphate pathway, oxidative phase, glucose-6P => ribulose-5P (module M00006, complete in this genome)]
(1) beta-D-Glucose 6-phosphate <=> D-Glucono-1,5-lactone 6-phosphate. beta-D-Glucose 6-phosphate + NADP+ <=> D-Glucono-1,5-lactone 6-phosphate + NADPH + H+ (R02736, EC 1.1.1.363, 1.1.1.49). Catalysed by glucose-6-phosphate 1-dehydrogenase: G5S32_19015. Alternatively: beta-D-Glucose 6-phosphate + NAD+ <=> D-Glucono-1,5-lactone 6-phosphate + NADH + H+ (R10907, EC 1.1.1.363). Catalysed by glucose-6-phosphate 1-dehydrogenase: G5S32_19015.
(2) D-Glucono-1,5-lactone 6-phosphate <=> 6-Phospho-D-gluconate. D-Glucono-1,5-lactone 6-phosphate + H2O <=> 6-Phospho-D-gluconate (R02035, EC 3.1.1.31). Catalysed by 6-phosphogluconolactonase: pgl (G5S32_19010); 6-phosphogluconolactonase: G5S32_21160.
(3) 6-Phospho-D-gluconate <=> D-Ribulose 5-phosphate. 6-Phospho-D-gluconate + NADP+ <=> D-Ribulose 5-phosphate + CO2 + NADPH + H+ (R01528, EC 1.1.1.44). Catalysed by 6-phosphogluconate dehydrogenase: gnd (G5S32_19005). Alternatively: 6-Phospho-D-gluconate + NAD+ <=> D-Ribulose 5-phosphate + CO2 + NADH + H+ (R10221, EC 1.1.1.343). Catalysed by 6-phosphogluconate dehydrogenase: gnd.

[Pentose phosphate pathway, non-oxidative phase, fructose-6P => ribose-5P (module M00007, complete in this genome)]
(1) D-Fructose 6-phosphate + D-Glyceraldehyde 3-phosphate <=> D-Erythrose 4-phosphate + D-Xylulose 5-phosphate (R01067, EC 2.2.1.1). Catalysed by transketolase: G5S32_21120, G5S32_21125.
(2) D-Erythrose 4-phosphate + D-Fructose 6-phosphate <=> Sedoheptulose 7-phosphate + D-Glyceraldehyde 3-phosphate. Sedoheptulose 7-phosphate + D-Glyceraldehyde 3-phosphate <=> D-Erythrose 4-phosphate + D-Fructose 6-phosphate (R08575, EC 2.2.1.2). Catalysed by transaldolase: tal (G5S32_20825).
(3) Sedoheptulose 7-phosphate + D-Glyceraldehyde 3-phosphate <=> D-Ribose 5-phosphate + D-Xylulose 5-phosphate (R01641, EC 2.2.1.1). Catalysed by transketolase: G5S32_21120, G5S32_21125.
(4) D-Xylulose 5-phosphate <=> D-Ribulose 5-phosphate. Reaction R01529.
(5) D-Ribulose 5-phosphate <=> D-Ribose 5-phosphate. D-Ribose 5-phosphate <=> D-Ribulose 5-phosphate (R01056, EC 5.3.1.6). Catalysed by ribose 5-phosphate isomerase A: rpiA (G5S32_02105).

[Assimilatory sulfate reduction, sulfate => H2S (module M00176, complete in this genome)]
(1) Sulfate <=> Adenylyl sulfate. ATP + Sulfate <=> Diphosphate + Adenylyl sulfate (R00529, EC 2.7.7.4). Catalysed by sulfate adenylyltransferase subunit 1: cysN (G5S32_01535), cysN (G5S32_13980); sulfate adenylyltransferase subunit 2: cysD (G5S32_01530), cysD (G5S32_14000).
(2) Adenylyl sulfate <=> 3'-Phosphoadenylyl sulfate. ATP + Adenylyl sulfate <=> ADP + 3'-Phosphoadenylyl sulfate (R00509, EC 2.7.1.25). Catalysed by adenylylsulfate kinase: cysC (G5S32_01540), cysC (G5S32_13990).
(3) 3'-Phosphoadenylyl sulfate <=> Sulfite. Reaction R02021.
(4) Sulfite <=> Hydrogen sulfide. Hydrogen sulfide + 3 NADP+ + 3 H2O <=> Sulfite + 3 NADPH + 3 H+ (R00858, EC 1.8.1.2). Catalysed by sulfite reductase (NADPH) hemoprotein beta-component: cysI (G5S32_13125).

[Dissimilatory nitrate reduction, nitrate => ammonia (module M00530, complete in this genome)]
(1) Nitrate => Nitrite. Nitrite + Acceptor + H2O <=> Nitrate + Reduced acceptor (R00798, EC 1.7.99.-). Catalysed by nitrate reductase (cytochrome): napA (G5S32_20910); nitrate reductase (cytochrome), electron transfer subunit: G5S32_20915. Alternatively: 2 Ferrocytochrome + Nitrate <=> 2 Ferricytochrome + Nitrite + H2O (R03071, EC 1.9.6.1). Catalysed by nitrate reductase (cytochrome): napA.
(2) Nitrite <=> Ammonia. Ammonia + 3 NAD+ + 2 H2O <=> Nitrite + 3 NADH + 3 H+ (R00787, EC 1.7.1.15). Catalysed by nitrite reductase (NADH) large subunit: G5S32_21360; nitrite reductase (NADH) small subunit: nirD (G5S32_09125), nirD (G5S32_21355).

[Phosphate acetyltransferase-acetate kinase pathway, acetyl-CoA => acetate (module M00579, complete in this genome)]
(1) Acetyl-CoA <=> Acetyl phosphate. Acetyl-CoA + Orthophosphate <=> CoA + Acetyl phosphate (R00230, EC 2.3.1.8). Catalysed by phosphate acetyltransferase: pta (G5S32_09225).
(2) Acetyl phosphate <=> Acetate. ATP + Acetate <=> ADP + Acetyl phosphate (R00315, EC 2.7.2.1). Catalysed by acetate kinase: G5S32_16120.

[Pentose phosphate pathway (Pentose phosphate cycle) (module M00004, partly present)]
(1) beta-D-Glucose 6-phosphate <=> D-Glucono-1,5-lactone 6-phosphate. Reaction R02736 (G5S32_19015), as in step 1 of module M00006. Alternatively: Reaction R10907 (G5S32_19015), as in step 1 of module M00006.
(2) D-Glucono-1,5-lactone 6-phosphate <=> 6-Phospho-D-gluconate. Reaction R02035 (pgl, G5S32_21160), as in step 2 of module M00006.
(3) 6-Phospho-D-gluconate <=> D-Ribulose 5-phosphate. Reaction R01528 (gnd), as in step 3 of module M00006. Alternatively: Reaction R10221 (gnd), as in step 3 of module M00006.
(4) D-Ribulose 5-phosphate <=> D-Xylulose 5-phosphate. Reaction R01529.
(5) From the product of step 3: D-Ribulose 5-phosphate <=> D-Ribose 5-phosphate. Reaction R01056 (rpiA), as in step 5 of module M00007.
(6) D-Ribose 5-phosphate + D-Xylulose 5-phosphate <=> Sedoheptulose 7-phosphate + D-Glyceraldehyde 3-phosphate. Reaction R01641 (G5S32_21120, G5S32_21125), as in step 3 of module M00007.
(7) Sedoheptulose 7-phosphate + D-Glyceraldehyde 3-phosphate <=> D-Erythrose 4-phosphate + D-Fructose 6-phosphate. Reaction R08575 (tal), as in step 2 of module M00007.
(8) D-Erythrose 4-phosphate + D-Xylulose 5-phosphate <=> D-Fructose 6-phosphate + D-Glyceraldehyde 3-phosphate. Reaction R01067 (G5S32_21120, G5S32_21125), as in step 1 of module M00007.
(9) D-Fructose 6-phosphate <=> alpha-D-Glucose 6-phosphate. alpha-D-Glucose 6-phosphate <=> D-Fructose 6-phosphate (R13199, EC 5.3.1.9). Catalysed by glucose-6-phosphate isomerase: pgi (G5S32_13210).
(10) alpha-D-Glucose 6-phosphate <=> beta-D-Glucose 6-phosphate (R02739, EC 5.1.3.15, 5.3.1.9). Catalysed by glucose-6-phosphate 1-epimerase: G5S32_10040; glucose-6-phosphate isomerase: pgi.

[Reductive pentose phosphate cycle (Calvin cycle) (module M00165, partly present)]
(1) CO2 + D-Ribulose 1,5-bisphosphate <=> 3-Phospho-D-glycerate. Reaction R00024.
(2) 3-Phospho-D-glycerate <=> 3-Phospho-D-glyceroyl phosphate. ATP + 3-Phospho-D-glycerate <=> ADP + 3-Phospho-D-glyceroyl phosphate (R01512, EC 2.7.2.3). Catalysed by phosphoglycerate kinase: G5S32_12580.
(3) 3-Phospho-D-glyceroyl phosphate <=> D-Glyceraldehyde 3-phosphate. D-Glyceraldehyde 3-phosphate + Orthophosphate + NAD+ <=> 3-Phospho-D-glyceroyl phosphate + NADH + H+ (R01061, EC 1.2.1.12). Catalysed by glyceraldehyde 3-phosphate dehydrogenase (phosphorylating): gap (G5S32_10035), G5S32_16220.
(4) D-Glyceraldehyde 3-phosphate <=> Glycerone phosphate (R01015, EC 5.3.1.1). Catalysed by triosephosphate isomerase (TIM): tpiA (G5S32_01000).
(5) D-Glyceraldehyde 3-phosphate + Glycerone phosphate <=> D-Fructose 1,6-bisphosphate. D-Fructose 1,6-bisphosphate <=> Glycerone phosphate + D-Glyceraldehyde 3-phosphate (R01068, EC 4.1.2.13). Catalysed by fructose-bisphosphate aldolase, class II: fbaA (G5S32_12575).
(6) D-Fructose 1,6-bisphosphate <=> D-Fructose 6-phosphate. D-Fructose 1,6-bisphosphate + H2O <=> D-Fructose 6-phosphate + Orthophosphate (R00762, EC 3.1.3.11). Catalysed by fructose-1,6-bisphosphatase II: glpX (G5S32_00920); fructose-1,6-bisphosphatase I: fbp (G5S32_01615).
(7) D-Fructose 6-phosphate + D-Glyceraldehyde 3-phosphate <=> D-Erythrose 4-phosphate + D-Xylulose 5-phosphate. Reaction R01067 (G5S32_21120, G5S32_21125), as in step 1 of module M00007.
(8) D-Erythrose 4-phosphate + Glycerone phosphate <=> Sedoheptulose 1,7-bisphosphate. Sedoheptulose 1,7-bisphosphate <=> Glycerone phosphate + D-Erythrose 4-phosphate (R01829, EC 4.1.2.13). Catalysed by fructose-bisphosphate aldolase, class II: fbaA.
(9) From the product of step 7: D-Erythrose 4-phosphate + D-Fructose 6-phosphate <=> Sedoheptulose 7-phosphate + D-Glyceraldehyde 3-phosphate. Reaction R08575 (tal), as in step 2 of module M00007.
(10) From the product of step 8: Sedoheptulose 1,7-bisphosphate <=> Sedoheptulose 7-phosphate. Reaction R01845.
(11) Sedoheptulose 7-phosphate + D-Glyceraldehyde 3-phosphate <=> D-Ribose 5-phosphate + D-Xylulose 5-phosphate. Reaction R01641 (G5S32_21120, G5S32_21125), as in step 3 of module M00007.
(12) D-Ribose 5-phosphate <=> D-Ribulose 5-phosphate. Reaction R01056 (rpiA), as in step 5 of module M00007.
(13) From the product of step 11: D-Xylulose 5-phosphate <=> D-Ribulose 5-phosphate. Reaction R01529.
(14) D-Ribulose 5-phosphate <=> D-Ribulose 1,5-bisphosphate. Reaction R01523.

[Formaldehyde assimilation, serine pathway (module M00346, partly present)]
(1) Glycine <=> L-Serine. Reaction R00945.
(2) L-Serine <=> Hydroxypyruvate. L-Serine + Glyoxylate <=> Hydroxypyruvate + Glycine (R00588, EC 2.6.1.45). Catalysed by alanine-glyoxylate transaminase / serine-glyoxylate transaminase / serine-pyruvate transaminase: G5S32_13040.
(3) Hydroxypyruvate <=> D-Glycerate. D-Glycerate + NAD+ <=> Hydroxypyruvate + NADH + H+ (R01388, EC 1.1.1.29). Catalysed by glycerate dehydrogenase: G5S32_01795.
(4) D-Glycerate <=> 2-Phospho-D-glycerate. Reaction R08572.
(5) 2-Phospho-D-glycerate <=> Phosphoenolpyruvate. 2-Phospho-D-glycerate <=> Phosphoenolpyruvate + H2O (R00658, EC 4.2.1.11). Catalysed by enolase 1/2/3: eno (G5S32_02250).
(6) Phosphoenolpyruvate <=> Oxaloacetate. Orthophosphate + Oxaloacetate <=> H2O + Phosphoenolpyruvate + CO2 (R00345, EC 4.1.1.31). Catalysed by phosphoenolpyruvate carboxylase: ppc (G5S32_01130).
(7) Oxaloacetate <=> (S)-Malate. Reaction R00342 (mdh), as in step 8 of module M00982.
(8) (S)-Malate <=> L-Malyl-CoA. Reaction R01256.
(9) L-Malyl-CoA <=> Glyoxylate. Reaction R00473.
(10) Glyoxylate <=> Glycine. Reaction R00588 (G5S32_13040), as in step 2 of module M00346.

[Further reactions]
  Acetyl-CoA <=> Malonyl-CoA. ATP + Acetyl-CoA + HCO3- <=> ADP + Orthophosphate + Malonyl-CoA (R00742, EC 6.4.1.2). Catalysed by acetyl-CoA carboxylase, biotin carboxylase subunit: accC (G5S32_13755); acetyl-CoA carboxylase carboxyl transferase subunit alpha: accA (G5S32_11175); acetyl-CoA carboxylase biotin carboxyl carrier protein: G5S32_13750.
  3-Hydroxypropionyl-CoA <=> Propenoyl-CoA. 3-Hydroxypropionyl-CoA <=> Propenoyl-CoA + H2O (R03045, EC 4.2.1.17). Catalysed by 3-hydroxyacyl-CoA dehydrogenase / enoyl-CoA hydratase / 3-hydroxybutyryl-CoA epimerase: fadJ (G5S32_04360); 3-hydroxyacyl-CoA dehydrogenase / enoyl-CoA hydratase / 3-hydroxybutyryl-CoA epimerase / enoyl-CoA isomerase: fadB (G5S32_14775).
  Propenoyl-CoA <=> Propanoyl-CoA. Propanoyl-CoA + NADP+ <=> Propenoyl-CoA + NADPH + H+ (R00919, EC 1.3.1.-). Catalysed by acrylyl-CoA reductase (NADPH): G5S32_00080.
  Crotonoyl-CoA <=> (S)-3-Hydroxybutanoyl-CoA. (S)-3-Hydroxybutanoyl-CoA <=> Crotonoyl-CoA + H2O (R03026, EC 4.2.1.17). Catalysed by 3-hydroxyacyl-CoA dehydrogenase / enoyl-CoA hydratase / 3-hydroxybutyryl-CoA epimerase: fadJ; 3-hydroxyacyl-CoA dehydrogenase / enoyl-CoA hydratase / 3-hydroxybutyryl-CoA epimerase / enoyl-CoA isomerase: fadB.
  (S)-3-Hydroxybutanoyl-CoA <=> Acetoacetyl-CoA. (S)-3-Hydroxybutanoyl-CoA + NAD+ <=> Acetoacetyl-CoA + NADH + H+ (R01975, EC 1.1.1.35). Catalysed by 3-hydroxyacyl-CoA dehydrogenase / enoyl-CoA hydratase / 3-hydroxybutyryl-CoA epimerase: fadJ; 3-hydroxyacyl-CoA dehydrogenase / enoyl-CoA hydratase / 3-hydroxybutyryl-CoA epimerase / enoyl-CoA isomerase: fadB.
  Acetoacetyl-CoA <=> Acetyl-CoA. 2 Acetyl-CoA <=> CoA + Acetoacetyl-CoA (R00238, EC 2.3.1.16, 2.3.1.9). Catalysed by acetyl-CoA C-acetyltransferase: G5S32_06410, G5S32_06555, G5S32_20500, G5S32_20525; acetyl-CoA acyltransferase: fadI (G5S32_04355), fadA (G5S32_14780).
  Acetaldehyde <=> Acetyl-CoA. Acetaldehyde + CoA + NAD+ <=> Acetyl-CoA + NADH + H+ (R00228, EC 1.2.1.10). Catalysed by acetaldehyde dehydrogenase / alcohol dehydrogenase: adhE (G5S32_04430).
  Succinate <=> Succinyl-CoA. ATP + Succinate + CoA <=> ADP + Orthophosphate + Succinyl-CoA (R00405, EC 6.2.1.5). Catalysed by succinyl-CoA synthetase alpha subunit: sucD (G5S32_10390); succinyl-CoA synthetase beta subunit: sucC (G5S32_10395).
  2-Oxoglutarate <=> Isocitrate. Isocitrate + NADP+ <=> 2-Oxoglutarate + CO2 + NADPH + H+ (R00267, EC 1.1.1.42). Catalysed by isocitrate dehydrogenase: G5S32_08955.
  Isocitrate <=> cis-Aconitate. Isocitrate <=> cis-Aconitate + H2O (R01900, EC 4.2.1.3). Catalysed by aconitate hydratase 2 / 2-methylisocitrate dehydratase: acnB.
  cis-Aconitate <=> Citrate. Citrate <=> cis-Aconitate + H2O (R01325, EC 4.2.1.3). Catalysed by aconitate hydratase 2 / 2-methylisocitrate dehydratase: acnB.
  Oxaloacetate + Acetyl-CoA <=> Citrate. Citrate + CoA <=> Acetyl-CoA + H2O + Oxaloacetate (R00351, EC 2.3.3.5). Catalysed by 2-methylcitrate synthase: prpC.
  Isocitrate <=> Oxalosuccinate. Isocitrate + NADP+ <=> Oxalosuccinate + NADPH + H+ (R01899, EC 1.1.1.42). Catalysed by isocitrate dehydrogenase: G5S32_08955.
  Oxalosuccinate <=> 2-Oxoglutarate. Oxalosuccinate <=> 2-Oxoglutarate + CO2 (R00268, EC 1.1.1.42). Catalysed by isocitrate dehydrogenase: G5S32_08955.
  2-Oxoglutarate <=> L-Glutamate. L-Glutamate + NADP+ + H2O <=> 2-Oxoglutarate + Ammonia + NADPH + H+ (R00248, EC 1.4.1.13). Catalysed by glutamate synthase (NADPH) large chain: gltB (G5S32_11835), gltB (G5S32_11845).
  5-Aminopentanoate <=> 5-Oxopentanoate. 5-Aminopentanoate + 2-Oxoglutarate <=> 5-Oxopentanoate + L-Glutamate (R02274, EC 2.6.1.48). Catalysed by 4-aminobutyrate aminotransferase / (S)-3-amino-2-methylpropionate transaminase / 5-aminovalerate transaminase: gabT (G5S32_11365).
  5-Oxopentanoate <=> Glutarate. 5-Oxopentanoate + NAD+ + H2O <=> Glutarate + NADH + H+ (R02401, EC 1.2.1.20). Catalysed by succinate-semialdehyde dehydrogenase / glutarate-semialdehyde dehydrogenase: G5S32_11360.
  5-Carboxy-2-pentenoyl-CoA <=> (3S)-3-Hydroxyadipyl-CoA. 5-Carboxy-2-pentenoyl-CoA + H2O <=> (3S)-3-Hydroxyadipyl-CoA (R06942, EC 4.2.1.17). Catalysed by 3-hydroxyacyl-CoA dehydrogenase / enoyl-CoA hydratase / 3-hydroxybutyryl-CoA epimerase: fadJ; 3-hydroxyacyl-CoA dehydrogenase / enoyl-CoA hydratase / 3-hydroxybutyryl-CoA epimerase / enoyl-CoA isomerase: fadB.
  (3S)-3-Hydroxyadipyl-CoA <=> 3-Oxoadipyl-CoA. (3S)-3-Hydroxyadipyl-CoA + NAD+ <=> 3-Oxoadipyl-CoA + NADH + H+ (R06941, EC 1.1.1.35). Catalysed by 3-hydroxyacyl-CoA dehydrogenase / enoyl-CoA hydratase / 3-hydroxybutyryl-CoA epimerase: fadJ; 3-hydroxyacyl-CoA dehydrogenase / enoyl-CoA hydratase / 3-hydroxybutyryl-CoA epimerase / enoyl-CoA isomerase: fadB.
  3-Oxoadipyl-CoA <=> Succinyl-CoA. Succinyl-CoA + Acetyl-CoA <=> CoA + 3-Oxoadipyl-CoA (R00829, EC 2.3.1.16). Catalysed by acetyl-CoA acyltransferase: fadI, fadA.
  Acetate <=> Acetyl-CoA. ATP + Acetate + CoA <=> AMP + Diphosphate + Acetyl-CoA (R00235, EC 6.2.1.1). Catalysed by acetyl-CoA synthetase: acs (G5S32_13735).
  10-Formyltetrahydrofolate <=> 5,10-Methenyltetrahydrofolate. 5,10-Methenyltetrahydrofolate + H2O <=> 10-Formyltetrahydrofolate + H+ (R01655, EC 3.5.4.9). Catalysed by methylenetetrahydrofolate dehydrogenase (NADP+) / methenyltetrahydrofolate cyclohydrolase: folD (G5S32_09925).
  5,10-Methenyltetrahydrofolate <=> 5,10-Methylenetetrahydrofolate. 5,10-Methylenetetrahydrofolate + NADP+ <=> 5,10-Methenyltetrahydrofolate + NADPH (R01220, EC 1.5.1.5). Catalysed by methylenetetrahydrofolate dehydrogenase (NADP+) / methenyltetrahydrofolate cyclohydrolase: folD.
  5,10-Methylenetetrahydrofolate <=> 5-Methyltetrahydrofolate. 5-Methyltetrahydrofolate + NAD+ <=> 5,10-Methylenetetrahydrofolate + NADH + H+ (R07168, EC 1.5.1.54). Catalysed by methylenetetrahydrofolate reductase (NADH): metF (G5S32_00930).
  (2R)-3-Sulfolactate <=> 3-Sulfopyruvate. (2R)-3-Sulfolactate + NAD+ <=> 3-Sulfopyruvate + NADH + H+ (R07136, EC 1.1.1.37). Catalysed by malate dehydrogenase: mdh.
  L-Aspartate <=> 4-Phospho-L-aspartate. ATP + L-Aspartate <=> ADP + 4-Phospho-L-aspartate (R00480, EC 2.7.2.4). Catalysed by bifunctional aspartokinase / homoserine dehydrogenase 1: thrA (G5S32_11795).
  4-Phospho-L-aspartate <=> L-Aspartate 4-semialdehyde. L-Aspartate 4-semialdehyde + Orthophosphate + NADP+ <=> 4-Phospho-L-aspartate + NADPH + H+ (R02291, EC 1.2.1.11). Catalysed by aspartate-semialdehyde dehydrogenase: asd (G5S32_04375), G5S32_10495.
  2-Hydroxy-5-carboxymethylmuconate semialdehyde <=> 5-Carboxymethyl-2-hydroxymuconate. 2-Hydroxy-5-carboxymethylmuconate semialdehyde + NAD+ + H2O <=> 5-Carboxymethyl-2-hydroxymuconate + NADH + H+ (R04418, EC 1.1.1.312). Catalysed by 2-hydroxy-4-carboxymuconate semialdehyde hemiacetal dehydrogenase: G5S32_20230.
  5-Carboxymethyl-2-hydroxymuconate <=> 5-Carboxy-2-oxohept-3-enedioate (R04379, EC 5.3.3.10). Catalysed by 5-carboxymethyl-2-hydroxymuconate isomerase: G5S32_01005, G5S32_15630.
  L-Ribulose 5-phosphate <=> D-Xylulose 5-phosphate (R05850, EC 5.1.3.4). Catalysed by L-ribulose-5-phosphate 4-epimerase: G5S32_14515.
  D-Galacturonate <=> D-Tagaturonate (R01983, EC 5.3.1.12). Catalysed by glucuronate isomerase: uxaC (G5S32_16050).
  2-Dehydro-3-deoxy-D-gluconate <=> 2-Dehydro-3-deoxy-6-phospho-D-gluconate. ATP + 2-Dehydro-3-deoxy-D-gluconate <=> ADP + 2-Dehydro-3-deoxy-6-phospho-D-gluconate (R01541, EC 2.7.1.45). Catalysed by 2-dehydro-3-deoxygluconokinase: G5S32_06285.
  D-Fructose 6-phosphate <=> D-Fructose 1,6-bisphosphate. ATP + D-Fructose 6-phosphate <=> ADP + D-Fructose 1,6-bisphosphate (R00756, EC 2.7.1.11). Catalysed by 6-phosphofructokinase 1: pfkA (G5S32_00915).
  Oxaloacetate <=> Phosphoenolpyruvate. ATP + Oxaloacetate <=> ADP + Phosphoenolpyruvate + CO2 (R00341, EC 4.1.1.49). Catalysed by phosphoenolpyruvate carboxykinase (ATP): pckA (G5S32_00680).
  (S)-Malate <=> Pyruvate + CO2. (S)-Malate + NADP+ <=> Pyruvate + CO2 + NADPH + H+ (R00216, EC 1.1.1.40). Catalysed by malate dehydrogenase (oxaloacetate-decarboxylating)(NADP+): G5S32_00950.
  Acetaldehyde <=> Acetate. Acetaldehyde + NADP+ + H2O <=> Acetate + NADPH + H+ (R00711, EC 1.2.1.-). Catalysed by aldehyde dehydrogenase: G5S32_16405.
  Acetylene <=> Ethylene. Acetylene + Reduced ferredoxin + 2 H+ + ATP + H2O <=> Ethylene + Oxidized ferredoxin + ADP + Orthophosphate (R05496, EC 1.18.6.1). Catalysed by nitrogenase molybdenum-iron protein alpha chain: nifD (G5S32_17040); nitrogenase iron protein NifH: nifH (G5S32_17035); nitrogenase molybdenum-iron protein beta chain: nifK (G5S32_17045).
  Glycolate <=> Glyoxylate. Glycolate + NAD+ <=> Glyoxylate + NADH + H+ (R00717, EC 1.1.1.29). Catalysed by glycerate dehydrogenase: G5S32_01795.
  (S)-Malate <=> Glyoxylate. (S)-Malate + CoA <=> Acetyl-CoA + H2O + Glyoxylate (R00472, EC 2.3.3.9). Catalysed by malate synthase: G5S32_03215.
  Pyruvate <=> Phosphoenolpyruvate. ATP + Pyruvate <=> ADP + Phosphoenolpyruvate (R00200, EC 2.7.1.40). Catalysed by pyruvate kinase: pyk (G5S32_09790), pykF (G5S32_12545).
  Pyruvate <=> Acetyl-CoA. Pyruvate + CoA + NAD+ <=> Acetyl-CoA + CO2 + NADH + H+ (R00209, EC 1.2.1.104). Catalysed by pyruvate dehydrogenase E1 component: aceE (G5S32_02415); dihydrolipoyl dehydrogenase: lpdA (G5S32_02425); pyruvate dehydrogenase E2 component (dihydrolipoyllysine-residue acetyltransferase): aceF (G5S32_02420).
  Pyruvate <=> Acetyl-CoA. Acetyl-CoA + Formate <=> CoA + Pyruvate (R00212, EC 2.3.1.54). Catalysed by formate C-acetyltransferase: pflB (G5S32_04775).
  Succinate semialdehyde <=> Succinate. Succinate semialdehyde + NAD+ + H2O <=> Succinate + NADH + H+ (R00713, EC 1.2.1.16). Catalysed by succinate-semialdehyde dehydrogenase / glutarate-semialdehyde dehydrogenase: G5S32_11360.
  Succinate semialdehyde <=> Succinate. Succinate semialdehyde + NADP+ + H2O <=> Succinate + NADPH + H+ (R00714, EC 1.2.1.16, 1.2.1.79). Catalysed by succinate-semialdehyde dehydrogenase / glutarate-semialdehyde dehydrogenase: G5S32_11360.
  L-Glutamate <=> L-Glutamine. 2 L-Glutamate + NADP+ <=> L-Glutamine + 2-Oxoglutarate + NADPH + H+ (R00114, EC 1.4.1.13). Catalysed by glutamate synthase (NADPH) large chain: gltB.
  L-Glutamate <=> 2-Oxoglutarate. L-Glutamate + NAD+ + H2O <=> 2-Oxoglutarate + Ammonia + NADH + H+ (R00243, EC 1.4.1.2). Catalysed by glutamate dehydrogenase: G5S32_06975.
